menaquinol-13 biosynthesis in Diaphorobacter nitroreducens
Subsystem of Diaphorobacter-nitroreducens (paromita98/RECONSTRUCTION-OF-GENOME-SCALE-METABOLIC-MODEL), a genome-scale metabolic model of Diaphorobacter nitroreducens. It holds 3 reactions and 1 gene.

- S-Adenosyl-L-methionine + Demethylphylloquinone → H+ + S-Adenosyl-homocysteine + Vitamin K1 in the cytosol. rxn04674 (EC 2.1.1.163), encoded by NZ_CP016278_1_2344291_2343566.
- S-Adenosyl-L-methionine + 2-Demethylmenaquinol 8 → H+ + S-Adenosyl-homocysteine + Menaquinol 8 in the cytosol. S-adenosylmethione:2-demthylmenaquinole methyltransferase (menaquinone 8) (EC 2.1.1.163), encoded by NZ_CP016278_1_2344291_2343566.
- S-Adenosyl-L-methionine + 2-[(2E,6E,10E,14E,18E)-3,7,11,15,19,23-hexamethyltetracosa-2,6,10,14,18,22-hexaen-1-yl]naphthalene-1,4-diol → H+ + S-Adenosyl-homocysteine + Menaquinol6 in the cytosol. RXN-9220 (EC 2.1.1.163), encoded by NZ_CP016278_1_2344291_2343566.